One subsystem of GCF_003459885.1 (pascalaldo/bigg_models_data), a genome-scale metabolic model of an organism or community that the file does not name: 19 reactions and 7 genes.
The model file names no subsystems; reactions are grouped by the subsystem or pathway that their identifiers have in BiGG, VMH, KEGG or MetaCyc, so a group may be only a fragment of its pathway.

- DATP + Uridine => DADP + H+ + UMP in the cytosol. DATP:uridine 5'-phosphotransferase (EC 2.7.1.48), encoded by CLOINNGCF_003459885_03980.
- DCMP + H2O + H+ => DUMP + Ammonium in the cytosol. DCMP deaminase (EC 3.5.4.12), encoded by CLOINNGCF_003459885_02655 or CLOINNGCF_003459885_18340.
- DGTP + Uridine => DGDP + H+ + UMP in the cytosol. DGTP:uridine 5'-phosphotransferase (EC 2.7.1.48), encoded by CLOINNGCF_003459885_03980.
- DTTP + Uridine => DTDP + H+ + UMP in the cytosol. DTTP:uridine 5'-phosphotransferase (EC 2.7.1.48), encoded by CLOINNGCF_003459885_03980.
- Cytosine + Alpha-D-Ribose 1-phosphate <=> Cytidine + Phosphate in the cytosol. Pyrimidine-nucleoside phosphorylase (cytosine) (EC 2.4.2.2), encoded by CLOINNGCF_003459885_09380.
- Cytidine + DATP => CMP + DADP + H+ in the cytosol. DATP:cytidine 5'-phosphotransferase (EC 2.7.1.48), encoded by CLOINNGCF_003459885_03980.
- Cytidine + DCTP => CMP + DCDP + H+ in the cytosol. DCTP:cytidine 5'-phosphotransferase (EC 2.7.1.48), encoded by CLOINNGCF_003459885_03980.
- Cytidine + DGTP => CMP + DGDP + H+ in the cytosol. DGTP:cytidine 5'-phosphotransferase (EC 2.7.1.48), encoded by CLOINNGCF_003459885_03980.
- Cytidine + DTTP => CMP + DTDP + H+ in the cytosol. DTTP:cytidine 5'-phosphotransferase (EC 2.7.1.48), encoded by CLOINNGCF_003459885_03980.
- Cytidine + DUTP <=> CMP + DUDP + H+ in the cytosol. DUTP:cytidine 5'-phosphotransferase (EC 2.7.1.48), encoded by CLOINNGCF_003459885_03980.
- Cytidine + ITP => CMP + H+ + IDP in the cytosol. ITP:cytidine 5'-phosphotransferase (EC 2.7.1.48), encoded by CLOINNGCF_003459885_03980 or CLOINNGCF_003459885_15240.
- H+ + IDP + Phosphoenolpyruvate => ITP + Pyruvate in the cytosol. Pyruvate kinase(5) (EC 2.7.1.40), encoded by CLOINNGCF_003459885_22845.
- ITP + Uridine => H+ + IDP + UMP in the cytosol. Uridine kinase (ITP:Uridine) (EC 2.7.1.48), encoded by CLOINNGCF_003459885_03980 or CLOINNGCF_003459885_15240.
- Cytidine + UTP => CMP + H+ + UDP in the cytosol. UTP:cytidine 5'-phosphotransferase (EC 2.7.1.48), encoded by CLOINNGCF_003459885_03980.
- CTP + Reduced FMN => DCTP + FMN C17H19N4O9P + H2O in the cytosol. RNTR3_2, encoded by CLOINNGCF_003459885_12160.
- DCTP + Uridine => DCDP + H+ + UMP in the cytosol. DCTP:uridine 5'-phosphotransferase (EC 2.7.1.48), encoded by CLOINNGCF_003459885_03980.
- Reduced FMN + UTP => DUTP + FMN C17H19N4O9P + H2O in the cytosol. RNTR4_2, encoded by CLOINNGCF_003459885_12160.
- DUTP + Uridine => DUDP + H+ + UMP in the cytosol. DUTP:uridine 5'-phosphotransferase (EC 2.7.1.48), encoded by CLOINNGCF_003459885_03980.
- Uridine + UTP => H+ + UDP + UMP in the cytosol. UTP:uridine 5'-phosphotransferase (EC 2.7.1.48), encoded by CLOINNGCF_003459885_03980.

Subsystem: Pyrimidine metabolism